Sulfur metabolism in Acinetobacter baumannii strain 470.1288
Subsystem of iCN718 strain model 470.1288, a genome-scale metabolic model of Acinetobacter baumannii strain 470.1288. It holds 6 reactions and 6 genes.

1. Sulfate adenylyltransferase (SADT), EC 2.7.7.4
   ATP C10H12N5O13P3 + H+ + Sulfate -> Adenosine 5'-phosphosulfate + Diphosphate  (cytosol)
   Genes: ABAYE2790 and ABAYE2791

2. Adenylyl-sulfate kinase (ADSK), EC 2.7.1.25
   Adenosine 5'-phosphosulfate + ATP C10H12N5O13P3 -> ADP C10H12N5O10P2 + H+ + 3'-Phosphoadenylyl sulfate  (cytosol)
   Genes: ABAYE2790

3. Phosphoadenylyl-sulfate reductase (thioredoxin) (PAPSR), EC 1.8.4.8
   3'-Phosphoadenylyl sulfate + Reduced thioredoxin -> 2 H+ + Adenosine 3',5'-bisphosphate + Sulfite + Oxidized thioredoxin  (cytosol)
   Genes: ABAYE0709

4. 3',5'-bisphosphate nucleotidase (BPNT), EC 3.1.3.7, 3.1.3.97
   H2O + Adenosine 3',5'-bisphosphate -> AMP C10H12N5O7P + Phosphate  (cytosol)
   Genes: ABAYE2037

5. Sulfite reductase (NADPH2) (SULR), EC 1.8.1.2
   5 H+ + 3 NADPH + Sulfite -> 3 H2O + Hydrogen sulfide + 3 NADP+  (cytosol)
   Genes: ABAYE0634 or ABAYE0682

6. SULRSI
   3 H2O + 3 NADP+ + Selenite -> 4 H+ + 3 NADPH + Selenate  (cytosol)
   Genes: ABAYE0634